Glycerophospholipid metabolism in Alistipes sp. CAG:268 (metagenomic species pangenome msp_0214)
Subsystem of Gut microbiome atlas model msp_0214, a genome-scale metabolic model of Alistipes sp. CAG:268 (metagenomic species pangenome msp_0214). It holds 15 reactions.
The model file names no subsystems; reactions are grouped by the subsystem or pathway that their identifiers have in BiGG, VMH, KEGG or MetaCyc, so a group may be only a fragment of its pathway.

1. sn-Glycero-3-phosphocholine glycerophosphohydrolase, EC 3.1.4.2, 3.1.4.46
   H2O + Glycerophosphocholine -> Glycerol-3-phosphate + Choline  (cytosol)

2. sn-Glycerol-3-phosphate:(acceptor) 2-oxidoreductase, EC 1.1.99.5
   FAD + Glycerol-3-phosphate <-> Glycerone-phosphate + FADH2  (cytosol)

3. sn-Glycerol-3-phosphate:NAD+ 2-oxidoreductase, EC 1.1.1.8, 1.1.1.94, 1.1.1.261
   NADH + H+ + Glycerone-phosphate -> NAD + Glycerol-3-phosphate  (cytosol)

4. CDPdiacylglycerol:sn-glycerol-3-phosphate 3-phosphatidyltransferase, EC 2.7.8.5
   Glycerol-3-phosphate + CDP-diacylglycerol -> CMP + Phosphatidylglycerophosphate  (cytosol)

5. sn-Glycerol-3-phosphate:NADP+ 2-oxidoreductase, EC 1.1.1.261, 1.1.1.94
   NADPH + H+ + Glycerone-phosphate -> NADP + Glycerol-3-phosphate  (cytosol)

6. sn-Glycero-3-phosphoethanolamine glycerophosphohydrolase, EC 3.1.4.2, 3.1.4.46
   H2O + Glycerophosphoethanolamine -> Glycerol-3-phosphate + Aminoethanol  (cytosol)

7. Phosphatidylcholine cholinephosphohydrolase, EC 3.1.4.3
   H2O + Lecithin -> Phosphocholine + 1,2-Diacyl-sn-glycerol  (cytosol)

8. CTP:phosphatidate cytidyltransferase, EC 2.7.7.41
   CTP + 1,2-diacyl-sn-glycerol 3-phosphate <-> PPi + CDP-diacylglycerol  (cytosol)

9. Phosphatidylglycerol cholinephosphohydrolase, EC 3.1.4.3
   H2O + Phosphatidylglycerol -> Glycerol-3-phosphate + 1,2-Diacyl-sn-glycerol  (cytosol)

10. Phsophatidyl-L-serine carboxy-lyase, EC 4.1.1.65
   H+ + ps_BS -> CO2 + Phosphatidylethanolamine  (cytosol)

11. Phosphatidylethanolamine cholinephosphohydrolase, EC 3.1.4.3
   H2O + H+ + Phosphatidylethanolamine -> Phosphoethanolamine + 1,2-Diacyl-sn-glycerol  (cytosol)

12. S-Adenosyl-L-methionine:phosphatidylethanolamine N-methyltransferase, EC 2.1.1.17
   S-Adenosyl-L-methionine + Phosphatidylethanolamine -> S-Adenosyl-homocysteine + H+ + Phosphatidyl-N-methylethanolamine  (cytosol)

13. S-Adenosyl-L-methionine:phosphatidyl-N-methylethanolamine, EC 2.1.1.71
   S-Adenosyl-homocysteine + H+ + Lecithin -> S-Adenosyl-L-methionine + Phosphatidyl-N-dimethylethanolamine  (cytosol)

14. S-Adenosyl-L-methionine:phosphatidyl-N-methylethanolamine, EC 2.1.1.71
   S-Adenosyl-L-methionine + Phosphatidyl-N-methylethanolamine <-> S-Adenosyl-homocysteine + Phosphatidyl-N-dimethylethanolamine  (cytosol)

15. cardiolipin synthase, EC 2.7.8.-
   2 Phosphatidylglycerol <-> Glycerol + Cardiolipin  (cytosol)